Methane metabolism in Bifidobacterium animalis subsp. lactis B420
Subsystem of Path2Models BMID000000142560, a genome-scale metabolic model of Bifidobacterium animalis subsp. lactis B420. It holds 11 reactions and 16 genes.
The model assigns no subsystems; reactions are grouped by the KEGG pathway of their KEGG reaction, so a group may be only a fragment of its pathway. Arrows are two-way because the pipeline did not curate directions.

reaction | equation | compartment | EC | gene rule | PMID
D-fructose-1,6-bisphosphate D-glyceraldehyde-3-phosphate-lyase (glycerone-phosphate-forming) | D-fructofuranose 1,6-bisphosphate(4-) ⇌ D-glyceraldehyde 3-phosphate + glycerone phosphate | intracellular | 4.1.2.13 | W7Y_0126 | -
3-Phosphoserine:2-oxoglutarate aminotransferase | 2-oxoglutarate + O-phospho-L-serine ⇌ 3-phospho-hydroxypyruvate + L-glutamate | intracellular | 2.6.1.52 | W7Y_0455 | -
3-Phospho-D-glycerate:NAD+ 2-oxidoreductase | H(+) + NADH(2-) + 3-phospho-hydroxypyruvate ⇌ 3-phospho-D-glycerate + NAD(+) | intracellular | 1.1.1.95 | W7Y_1213 | -
2-Phospho-D-glycerate 2,3-phosphomutase | 3-phospho-D-glycerate ⇌ 2-phospho-D-glycerate | intracellular | 5.4.2.1, 5.4.2.4 | W7Y_0448 or W7Y_0749 or W7Y_0754 or W7Y_0944 or W7Y_1568 | -
2-phospho-D-glycerate hydro-lyase (phosphoenolpyruvate-forming) | H2O + phosphoenolpyruvate ⇌ 2-phospho-D-glycerate | intracellular | 4.2.1.11 | W7Y_1018 | -
O-phospho-L-serine phosphohydrolase | H2O + O-phospho-L-serine ⇌ L-serine + phosphate | intracellular | 3.1.3.2, 3.1.3.26, 3.1.3.3, 3.1.3.8 | W7Y_0639 | -
acetyl-CoA:phosphate acetyltransferase | CoA + acetyl phosphate(2-) ⇌ acetyl-CoA(4-) + phosphate | intracellular | 2.3.1.8 | W7Y_0973 | -
pyruvate:ferredoxin 2-oxidoreductase (CoA-acetylating) | H(+) + CO(2) + reduced ferredoxin + acetyl-CoA(4-) ⇌ CoA + oxidized ferredoxin + pyruvate | intracellular | 1.2.7.-, 1.2.7.1 | W7Y_0704 or W7Y_1084 | -
ATP:pyruvate,water phosphotransferase | H2O + pyruvate + ATP ⇌ 2 H(+) + AMP + phosphoenolpyruvate + phosphate | intracellular | 2.7.9.2 | W7Y_0985 | -
phosphate:oxaloacetate carboxy-lyase (adding phosphate;phosphoenolpyruvate-forming) | H(+) + oxaloacetate + phosphate ⇌ CO(2) + H2O + phosphoenolpyruvate | intracellular | 4.1.1.31 | W7Y_0068 | -
ATP:acetate phosphotransferase | acetyl phosphate(2-) + ADP ⇌ acetate + ATP | intracellular | 2.7.2.1, 2.7.2.15 | W7Y_0974 | -